Automatically generated model for Zebrafish-Liver-dko - Zebrafish-Liver-dko (SimonLammmm/ad-pd-retinoid): Lysine metabolism
Organism: an organism or community that the file does not name
4 reactions.
The model file names no subsystems; reactions are grouped by the subsystem or pathway that their identifiers have in BiGG, VMH, KEGG or MetaCyc, so a group may be only a fragment of its pathway.

- NADPH + 2-Oxoglutarate + L-Lysine + H+ → H2O + NADP+ + L Saccharopine C11H19N2O6 in the mitochondrial matrix. N6-(L-1,3-Dicarboxypropyl)-L-lysine:NADP+ oxidoreductase (L-lysine-forming) [mitochondria] (EC 1.5.1.8), no gene assigned.
- H2O + NADP+ + L Saccharopine C11H19N2O6 → NADPH + L-Glutamate + H+ + L 2 Aminoadipate 6 semialdehyde C6H11NO3 in the mitochondrial matrix. N6-(L-1,3-Dicarboxypropyl)-L-lysine:NADP+ oxidoreductase [mitochondria] (EC 1.5.1.10, 1.5.1.9), no gene assigned.
- H2O + NAD+ + L 2 Aminoadipate 6 semialdehyde C6H11NO3 → NADH + H+ + L 2 Aminoadipate C6H10NO4 in the mitochondrial matrix. L-2-Aminoadipate-6-semialdehyde:NAD+ 6-oxidoreductase [mitochondria] (EC 1.2.1.31), no gene assigned.
- NAD+ + CoA + 2-Oxoadipate C6H6O5 → NADH + CO2 + H+ + Glutaryl-CoA in the mitochondrial matrix. 2-oxoadipate dehydrogenase complex [mitochondria] (EC 2.3.1.61, 1.8.1.4, 1.2.4.2), no gene assigned.